# Cardiolipin Biosynthesis CL(i-13:0/14:0/i-14:0/23:0) (PW316301)

Organism: Mus musculus
Category: Metabolic
Propagated by homology from PW233249

## Summary
Cardiolipin (CL) is an important component of the inner mitochondrial membrane where it constitutes about 20% of the total lipid composition. It is essential for the optimal function of numerous enzymes that are involved in mitochondrial energy metabolism (Wikipedia). Cardiolipin biosynthesis occurs mainly in the mitochondria, but there also exists an alternative synthesis route for CDP-diacylglycerol that takes place in the endoplasmic reticulum. This second route may supplement this pathway. All membrane-localized enzymes are coloured dark green in the image. First, dihydroxyacetone phosphate (or glycerone phosphate) from glycolysis is used by the cytosolic enzyme glycerol-3-phosphate dehydrogenase [NAD(+)] to synthesize sn-glycerol 3-phosphate. Second, the mitochondrial outer membrane enzyme glycerol-3-phosphate acyltransferase esterifies an acyl-group to the sn-1 position of sn-glycerol 3-phosphate to form 1-acyl-sn-glycerol 3-phosphate (lysophosphatidic acid or LPA). Third, the enzyme 1-acyl-sn-glycerol-3-phosphate acyltransferase converts LPA into phosphatidic acid (PA or 1,2-diacyl-sn-glycerol 3-phosphate) by esterifying an acyl-group to the sn-2 position of the glycerol backbone. PA is then transferred to the inner mitochondrial membrane to continue cardiolipin synthesis. Fourth, magnesium-dependent phosphatidate cytidylyltransferase catalyzes the conversion of PA into CDP-diacylglycerol. Fifth, CDP-diacylglycerol--glycerol-3-phosphate 3-phosphatidyltransferase synthesizes phosphatidylglycerophosphate (PGP). Sixth, phosphatidylglycerophosphatase and protein-tyrosine phosphatase dephosphorylates PGP to form phosphatidylglycerol (PG). Last, cardiolipin synthase catalyzes the synthesis of cardiolipin by transferring a phosphatidyl group from a second CDP-diacylglycerol to PG. It requires a divalent metal cation cofactor.

## Proteins
Glycerol-3-phosphate dehydrogenase [NAD(+)], cytoplasmic (Gpd1, P13707); Glycerol-3-phosphate dehydrogenase [NAD(+)], cytoplasmic (Gpd1, Q5DTS5); 1-Acyl-sn-glycerol-3-phosphate acyltransferase epsilon (Agpat5, Q9D1E8); 1-acyl-sn-glycerol-3-phosphate acyltransferase epsilon (Agpat5, Q8CGN6); Phosphatidate cytidylyltransferase 2 (Cds2, Q99L43); Phosphatidate cytidylyltransferase 2 (Cds2, Q6NSU1); CDP-diacylglycerol--glycerol-3-phosphate 3-phosphatidyltransferase, mitochondrial (Pgs1, Q8BHF7); CDP-diacylglycerol--glycerol-3-phosphate 3-phosphatidyltransferase, mitochondrial (Pgs1, Q8R4R7); Phosphatidylglycerophosphatase and protein-tyrosine phosphatase 1 (Ptpmt1, Q66GT5); Phosphatidylglycerophosphatase and protein-tyrosine phosphatase 1 (Ptpmt1, Q9D622); Glycerol-3-phosphate acyltransferase; Cardiolipin synthase

## Genes in the diagram
Gpam, Crls1

## Metabolites
Coenzyme A; Cytidine monophosphate; Cytidine triphosphate; Dihydroxyacetone phosphate; Glycerol 3-phosphate; Hydrogen Ion; Isotridecanoyl-CoA; LysoPA(i-13:0/0:0); NAD; NADH; PG(16:0/16:0); Phosphate; Pyrophosphate; Tetradecanoyl-CoA ; Water

## Reactions among these elements
1. Dihydroxyacetone phosphate + NADH => Glycerol 3-phosphate + NAD; enzyme: Glycerol-3-phosphate dehydrogenase [NAD(+)], cytoplasmic (Gpd1)
2. Isotridecanoyl-CoA + Glycerol 3-phosphate => Coenzyme A + LysoPA(i-13:0/0:0); enzyme: Glycerol-3-phosphate acyltransferase